Cardiolipin Biosynthesis CL(16:1(9Z)/16:0/16:1(9Z)/16:1(9Z)) (SMP0092961, PW093982)

Organism: Rattus norvegicus
Category: Metabolic

Description
Cardiolipin (CL) is an important component of the inner mitochondrial membrane where it constitutes about 20% of the total lipid composition. It is essential for the optimal function of numerous enzymes that are involved in mitochondrial energy metabolism (Wikipedia). Cardiolipin biosynthesis occurs mainly in the mitochondria, but there also exists an alternative synthesis route for CDP-diacylglycerol that takes place in the endoplasmic reticulum. This second route may supplement this pathway. All membrane-localized enzymes are coloured dark green in the image. First, dihydroxyacetone phosphate (or glycerone phosphate) from glycolysis is used by the cytosolic enzyme glycerol-3-phosphate dehydrogenase [NAD(+)] to synthesize sn-glycerol 3-phosphate. Second, the mitochondrial outer membrane enzyme glycerol-3-phosphate acyltransferase esterifies an acyl-group to the sn-1 position of sn-glycerol 3-phosphate to form 1-acyl-sn-glycerol 3-phosphate (lysophosphatidic acid or LPA). Third, the enzyme 1-acyl-sn-glycerol-3-phosphate acyltransferase converts LPA into phosphatidic acid (PA or 1,2-diacyl-sn-glycerol 3-phosphate) by esterifying an acyl-group to the sn-2 position of the glycerol backbone. PA is then transferred to the inner mitochondrial membrane to continue cardiolipin synthesis. Fourth, magnesium-dependent phosphatidate cytidylyltransferase catalyzes the conversion of PA into CDP-diacylglycerol. Fifth, CDP-diacylglycerol--glycerol-3-phosphate 3-phosphatidyltransferase synthesizes phosphatidylglycerophosphate (PGP). Sixth, phosphatidylglycerophosphatase and protein-tyrosine phosphatase dephosphorylates PGP to form phosphatidylglycerol (PG). Last, cardiolipin synthase catalyzes the synthesis of cardiolipin by transferring a phosphatidyl group from a second CDP-diacylglycerol to PG. It requires a divalent metal cation cofactor.

Proteins
Phosphatidate cytidylyltransferase (Cds2, G3V8W2); Phosphatidylglycerophosphatase and protein-tyrosine phosphatase 1 (Ptpmt1, G3V7B6); CDP-diacylglycerol--glycerol-3-phosphate 3-phosphatidyltransferase (Pgs1, D4A5W8); Cardiolipin synthase (CMP-forming) (Crls1, Q5U2V5); Glycerol-3-phosphate dehydrogenase [NAD(+)] (Gpd1l, D3ZAP9); Glycerol-3-phosphate acyltransferase 2, mitochondrial (Gpat2, D3ZI76); 1-acylglycerol-3-phosphate O-acyltransferase 1

Metabolites
CDP-DG(16:1(9Z)/16:0); CDP-DG(16:1(9Z)/16:1(9Z)); CL(16:1(9Z)/16:0/16:1(9Z)/16:1(9Z)); Coenzyme A; Cytidine monophosphate; Cytidine triphosphate; Dihydroxyacetone phosphate; Glycerol 3-phosphate; Hydrogen Ion; LPA(16:1(9Z)/0:0); NAD; NADH; PA(16:1(9Z)/16:0); PG(16:1(9Z)/16:0); PGP(16:1(9Z)/16:0); Palmitoleyl-CoA; Palmityl-CoA; Phosphate; Pyrophosphate; Water

Reactions and transport
1. NADH + Dihydroxyacetone phosphate + Hydrogen Ion => NAD + Glycerol 3-phosphate; enzyme: Glycerol-3-phosphate dehydrogenase [NAD(+)], cytoplasmic (Gpd1l)
2. Palmitoleyl-CoA + Glycerol 3-phosphate => Coenzyme A + LPA(16:1(9Z)/0:0); enzyme: Glycerol-3-phosphate acyltransferase 2, mitochondrial (Gpat2)
3. LPA(16:1(9Z)/0:0) + Palmityl-CoA => Coenzyme A + PA(16:1(9Z)/16:0); enzyme: 1-acylglycerol-3-phosphate O-acyltransferase 1
4. Transport: PA(16:1(9Z)/16:0) [Mitochondrial Outer Membrane] => PA(16:1(9Z)/16:0) [Mitochondrial Inner Membrane]
5. Cytidine triphosphate + PA(16:1(9Z)/16:0) => CDP-DG(16:1(9Z)/16:0) + Pyrophosphate; enzyme: Phosphatidate cytidylyltransferase (Cds2); EC 2.7.7.41
6. CDP-DG(16:1(9Z)/16:0) + Glycerol 3-phosphate => Cytidine monophosphate + PGP(16:1(9Z)/16:0); enzyme: CDP-diacylglycerol--glycerol-3-phosphate 3-phosphatidyltransferase (Pgs1); EC 2.7.8.5
7. PGP(16:1(9Z)/16:0) + Water => PG(16:1(9Z)/16:0) + Phosphate; enzyme: Phosphatidylglycerophosphatase and protein-tyrosine phosphatase 1 (Ptpmt1)
8. PG(16:1(9Z)/16:0) + CDP-DG(16:1(9Z)/16:1(9Z)) => Cytidine monophosphate + CL(16:1(9Z)/16:0/16:1(9Z)/16:1(9Z)); enzyme: Cardiolipin synthase (CMP-forming) (Crls1)

Linked pathways
Glycolysis via Dihydroxyacetone phosphate